A KEGG organism pathway
Organism: Bacillus sp. R45 (Prokaryotes > Bacteria > Bacilli > Bacillus)
Projected from a reference pathway through KEGG orthologs, so not all of it need apply to this organism.
Only part of this genome's gene assignments is listed here.

Reaction sequence 1 (genes listed for only part of it)
Step 1: L-Histidine => Urocanate. L-Histidine <=> Urocanate + Ammonia (R01168, EC 4.3.1.3). Catalysed by histidine ammonia-lyase: hutH (L3V45_18685).
Step 2: Urocanate => 4-Imidazolone-5-propanoate. 4-Imidazolone-5-propanoate <=> Urocanate + H2O (R02914, EC 4.2.1.49). Catalysed by urocanate hydratase: hutU (L3V45_18690).
Step 3: 4-Imidazolone-5-propanoate => N-Formimino-L-glutamate. 4-Imidazolone-5-propanoate + H2O <=> N-Formimino-L-glutamate (R02288, EC 3.5.2.7). Catalysed by imidazolonepropionase: hutI (L3V45_18695).
Step 4: N-Formimino-L-glutamate => N-Formyl-L-glutamate. Reaction R02286.
Step 5: N-Formyl-L-glutamate => L-Glutamate. Reaction R00525.

Further reactions
3-(Imidazol-4-yl)-2-oxopropyl phosphate <=> L-Histidinol phosphate. L-Histidinol phosphate + 2-Oxoglutarate <=> 3-(Imidazol-4-yl)-2-oxopropyl phosphate + L-Glutamate (R03243, EC 2.6.1.9). Catalysed by histidinol-phosphate aminotransferase: hisC (L3V45_10935).

This pathway is Histidine metabolism - Bacillus sp. R45.
KEGG pathway bacx00340
Class: Metabolism > Amino acid metabolism
